Polyprenyl Metabolism in an organism or community that the file does not name
Subsystem of SRR9206197.asm1 (Gibbons-Lab/2021_microbiome_course_data), a genome-scale metabolic model of an organism or community that the file does not name. It holds 8 reactions and 4 genes.
The model file names no subsystems; reactions are grouped by the subsystem or pathway that their identifiers have in BiGG, VMH, KEGG or MetaCyc, so a group may be only a fragment of its pathway.

reaction | equation | compartment | EC | gene rule | PMID
HMEDS | 2-C-methyl-D-erythritol 2,4-cyclodiphosphate + 2 Reduced ferredoxin => 2 Oxidized ferredoxin + H2O + Hmbpp c | cytosol | - | k141_41_2 | -
HMEDR | 2 H+ + Hmbpp c + NADH => H2O + Isopentenyl diphosphate + NAD+ | cytosol | - | k141_162_227 | -
DCPDPS | Farnesyl diphosphate + 7 Isopentenyl diphosphate => (E,E,E,E,E,E,E,Z,Z) Decaprenyl diphosphate + 7 Diphosphate | cytosol | - | - | -
UDPDPS2 | (E,E,E,E,E,E,E,Z,Z) Decaprenyl diphosphate + Isopentenyl diphosphate + H+ => Diphosphate + Undecaprenyl diphosphate | cytosol | - | k141_151_26 | -
DPPS: Decaprenyl synthase | Farnesyl diphosphate + 7 Isopentenyl diphosphate => All trans Decaprenyl diphosphate + 7 Diphosphate | cytosol | 2.5.1.91 | k141_151_26 or k141_36_6 | -
UDPDPS: Undecaprenyl-diphosphate synthase | All trans Decaprenyl diphosphate + Isopentenyl diphosphate + H+ => Diphosphate + Undecaprenyl diphosphate | cytosol | - | k141_151_26 | -
IPDPUDCT | Geranylgeranyl diphosphate + 7 Isopentenyl diphosphate + H+ => 7 Diphosphate + Undecaprenyl diphosphate | cytosol | - | k141_151_26 | -
MECDPDH: 2C-methyl-D-erythritol 2,4 cyclodiphosphate dehydratase | 2-C-methyl-D-erythritol 2,4-cyclodiphosphate + H+ => 1-hydroxy-2-methyl-2-(E)-butenyl 4-diphosphate + H2O | cytosol | - | k141_41_2 | -